Pyruvate metabolism in an organism or community that the file does not name
Subsystem of S64_minglc_871_04-11-2021 (andreas-wagner-uzh/community-assembly-2022), a genome-scale metabolic model of an organism or community that the file does not name. It holds 8 reactions.
The model file names no subsystems; reactions are grouped by the subsystem or pathway that their identifiers have in BiGG, VMH, KEGG or MetaCyc, so a group may be only a fragment of its pathway.

reaction | equation | compartment | EC | gene rule | PMID
rxn00749 | H2O + Acetaldehyde + Pyrroloquinoline-quinone ⇌ Acetate + PQQH2 | cytosol | - | - | -
Pyrophosphate:acetate phosphotransferase | PPi + Acetate ⇌ Phosphate + actp | cytosol | - | - | -
Acetyl phosphate phosphohydrolase | H2O + actp → Phosphate + Acetate | cytosol | - | - | -
(S)-Malate:(acceptor) oxidoreductase | FAD + L-Malate ⇌ Oxaloacetate + fadh2 | cytosol | - | - | -
Pyrophosphate:oxaloacetate carboxy-lyase (transphosphorylating) | PPi + Oxaloacetate ⇌ Phosphate + CO2 + Phosphoenolpyruvate | cytosol | - | - | -
Acetyl-CoA hydrolase | H2O + Acetyl-CoA → CoA + Acetate | cytosol | - | - | -
LacR | lac-L ⇌ lac-D | cytosol | - | - | -
Pyruvaldehyde:NAD+ oxidoreductase | H2O + NAD + mthgxl → NADH + Pyruvate + H+ | cytosol | - | - | -